One subsystem of SRR9219969.asm1 (Gibbons-Lab/2021_microbiome_course_data), a genome-scale metabolic model of an organism or community that the file does not name: 17 reactions and 23 genes.
The model file names no subsystems; reactions are grouped by the subsystem or pathway that their identifiers have in BiGG, VMH, KEGG or MetaCyc, so a group may be only a fragment of its pathway.

1. Alkaline phosphatase  Dihydroneopterin, EC 3.1.3.1
   2-Amino-4-hydroxy-6-(erythro-1,2,3-trihydroxypropyl)dihydropteridine triphosphate + 3 H2O → Dihydroneopterin + 2 H+ + 3 Phosphate  (cytosol)
   Genes: k141_125_10 or k141_67_40

2. Folate reductase, EC 1.5.1.3
   Folate + NADPH + H+ → 7,8-Dihydrofolate + NADP+  (cytosol)
   Genes: k141_48_88

3. Glycolaldehyde dehydrogenase, EC 1.2.1.21
   Glycolaldehyde + H2O + NAD+ → Glycolate + 2 H+ + NADH  (cytosol)
   Genes: k141_106_172 or k141_117_37 or k141_144_54 or k141_153_10 or k141_165_183 or k141_36_59 or k141_56_18

4. 2-amino-4-hydroxy-6-hydroxymethyldihydropteridine diphosphokinase
   2 Amino 4 hydroxy 6 hydroxymethyl 7 8 dihydropteridine + ATP → 2 Amino 4 hydroxy 6 hydroxymethyl 7 8 dihydropteridine diphosphate + AMP + H+  (cytosol)
   Genes: k141_115_3 or k141_154_204

5. Dihydropteroate synthase, EC 2.5.1.15
   2 Amino 4 hydroxy 6 hydroxymethyl 7 8 dihydropteridine diphosphate + 4-Aminobenzoate → Dihydropteroate + Diphosphate  (cytosol)
   Genes: k141_154_204

6. Aminomethyltransferase, EC 2.1.2.10
   5-Formyltetrahydrofolate + H+ → H2O + 5,10-Methenyltetrahydrofolate  (cytosol)
   Genes: k141_73_68 or k141_73_74

7. Methenyltetrahydrofolate cyclohydrolase, EC 1.5.1.15, 3.5.4.9
   H2O + 5,10-Methenyltetrahydrofolate ⇌ 10-Formyltetrahydrofolate + H+  (cytosol)
   Genes: k141_100_41

8. Formyltetrahydrofolate deformylase, EC 3.5.1.10
   10-Formyltetrahydrofolate + H2O → Formate + H+ + 5,6,7,8-Tetrahydrofolate  (cytosol)
   Genes: k141_174_53

9. Formate-tetrahydrofolate ligase, EC 6.3.4.3
   ATP + Formate + 5,6,7,8-Tetrahydrofolate → 10-Formyltetrahydrofolate + ADP + Phosphate  (cytosol)
   Genes: k141_100_41

10. Glycine Cleavage System, EC 1.4.4.2, 1.8.1.4, 2.1.2.10
   Glycine + NAD+ + 5,6,7,8-Tetrahydrofolate → CO2 + 5,10-Methylenetetrahydrofolate + NADH + Ammonium  (cytosol)
   Genes: k141_73_67 or (k141_48_25 and k141_73_66 and k141_73_67 and k141_73_68)

11. Methylenetetrahydrofolate dehydrogenase (NADP), EC 1.5.1.5
   5,10-Methylenetetrahydrofolate + NADP+ ⇌ 5,10-Methenyltetrahydrofolate + NADPH  (cytosol)
   Genes: k141_100_41

12. Methenyltetrahydrofolate cyclohydrolase, EC 1.5.1.15, 3.5.4.9
   H2O + 5,10-Methenyltetrahydrofolate → 10-Formyltetrahydrofolate + H+  (cytosol)
   Genes: k141_100_41

13. Tetrahydrofolate aminomethyltransferase, EC 2.1.2.10
   H2O + 5,10-Methenyltetrahydrofolate → 5-Formyltetrahydrofolate + H+  (cytosol)
   Genes: k141_130_10

14. 5 formethyltetrahydrofolate cyclo ligase, EC 6.3.3.2
   5-Formyltetrahydrofolate + ATP → ADP + 5,10-Methenyltetrahydrofolate + Phosphate  (cytosol)
   Genes: k141_73_74

15. Methylenetetrahydrofolate dehydrogenase  NAD, EC 1.5.1.15
   5,10-Methylenetetrahydrofolate + NAD+ → 5,10-Methenyltetrahydrofolate + NADH  (cytosol)
   Genes: k141_100_41 or k141_128_119

16. 5,10-methylenetetrahydrofolate reductase (NADH), EC 1.5.1.20
   2 H+ + 5,10-Methylenetetrahydrofolate + NADH → 5-Methyltetrahydrofolate + NAD+  (cytosol)
   Genes: k141_25_11

17. 5 10 methylenetetrahydrofolatereductase  NADPH, EC 1.5.1.20
   2 H+ + 5,10-Methylenetetrahydrofolate + NADPH → 5-Methyltetrahydrofolate + NADP+  (cytosol)
   Genes: k141_128_127 or k141_25_11

Genes: k141_125_10, k141_67_40, k141_154_204, k141_48_88, k141_73_68, k141_73_74, k141_174_53, k141_100_41, k141_106_172, k141_117_37, k141_144_54, k141_153_10, k141_165_183, k141_36_59, k141_56_18, k141_73_67, k141_48_25, k141_73_66, k141_115_3, k141_128_119, k141_25_11, k141_128_127, k141_130_10

Subsystem: Folate Metabolism